lane122s000607_bin.2.p (franciscozorrilla/soil_auxo): Citric Acid Cycle
Organism: an organism or community that the file does not name
10 reactions and 11 genes.
The model file names no subsystems; reactions are grouped by the subsystem or pathway that their identifiers have in BiGG, VMH, KEGG or MetaCyc, so a group may be only a fragment of its pathway.

reaction | equation | compartment | EC | gene rule | PMID
ACONT: Aconitate hydratase | Citrate ⇌ Isocitrate | cytosol | 4.2.1.3 | NODE_383_length_1900_cov_1_681295_1 | -
ACONTb: Aconitase (half-reaction B, Isocitrate hydro-lyase) | Cis-Aconitate + H2O ⇌ Isocitrate | cytosol | 4.2.1.3 | NODE_383_length_1900_cov_1_681295_1 | -
ACONTa: Aconitase (half-reaction A, Citrate hydro-lyase) | Citrate ⇌ Cis-Aconitate + H2O | cytosol | 4.2.1.3 | NODE_383_length_1900_cov_1_681295_1 | -
CITL: Citrate lyase | Citrate → Acetate + Oxaloacetate | cytosol | 4.1.3.6 | NODE_29_length_4552_cov_1_123575_4 or NODE_29_length_4552_cov_1_123575_5 | -
MDH: Malate dehydrogenase | L-Malate + NAD+ ⇌ H+ + NADH + Oxaloacetate | cytosol | 1.1.1.299, 1.1.1.37 | NODE_266_length_2209_cov_1_414165_4 | -
FRD3: Fumarate reductase | 2-Demethylmenaquinol 8 + Fumarate → 2-Demethylmenaquinone 8 + Succinate | cytosol | 1.3.99.1 | - | -
SUCOAS: Succinyl-CoA synthetase (ADP-forming) | ATP + CoA + Succinate ⇌ ADP + Phosphate + Succinyl-CoA | cytosol | 6.2.1.5 | NODE_379_length_1911_cov_1_423664_2 or NODE_616_length_712_cov_0_655118_1 or (NODE_460_length_1697_cov_1_592593_1 and NODE_460_length_1697_cov_1_592593_2) | -
FUM: Fumarase | Fumarate + H2O ⇌ L-Malate | cytosol | 4.2.1.2 | NODE_88_length_3378_cov_1_132990_5 | -
OXGDC: 2 oxoglutarate decarboxylase | 2-Oxoglutarate + H+ → CO2 + Succinic semialdehyde | cytosol | 4.1.1.71 | NODE_344_length_1991_cov_1_171891_2 | -
SUCD1: Succinate dehydrogenase | FADH2 + Fumarate → FAD + Succinate | cytosol | 1.3.5.1 | NODE_180_length_2687_cov_1_132184_1 | -

Genes: NODE_383_length_1900_cov_1_681295_1, NODE_29_length_4552_cov_1_123575_4, NODE_29_length_4552_cov_1_123575_5, NODE_88_length_3378_cov_1_132990_5, NODE_266_length_2209_cov_1_414165_4, NODE_344_length_1991_cov_1_171891_2, NODE_180_length_2687_cov_1_132184_1, NODE_379_length_1911_cov_1_423664_2, NODE_616_length_712_cov_0_655118_1, NODE_460_length_1697_cov_1_592593_1, NODE_460_length_1697_cov_1_592593_2